One subsystem of SRR9274829.asm1 (Gibbons-Lab/2021_microbiome_course_data), a genome-scale metabolic model of an organism or community that the file does not name: 3 reactions and 2 genes.
The model file names no subsystems; reactions are grouped by the subsystem or pathway that their identifiers have in BiGG, VMH, KEGG or MetaCyc, so a group may be only a fragment of its pathway.

1. FUCpts
   L-fuculose [extracellular space] + Phosphoenolpyruvate [cytosol] -> L-Fuculose 1-phosphate [cytosol] + Pyruvate [cytosol]

2. GLCADpts
   Alpha D-glucose [extracellular space] + Phosphoenolpyruvate [cytosol] -> Alpha-D-glucose 6 phosphate [cytosol] + Pyruvate [cytosol]
   Genes: k141_33_93

3. D-sorbitol transport via PEP:Pyr PTS
   Phosphoenolpyruvate [cytosol] + D-Sorbitol [extracellular space] -> Pyruvate [cytosol] + D-Sorbitol 6-phosphate [cytosol]
   Genes: k141_32_114

Genes: k141_33_93, k141_32_114

Subsystem: PEP-dependent transporter